Valine, leucine and isoleucine biosynthesis in an organism or community that the file does not name
Subsystem of outputC (diCenzo-GC/Tn-Core), a genome-scale metabolic model of an organism or community that the file does not name. It holds 9 reactions and 6 genes.
The model file names no subsystems; reactions are grouped by the subsystem or pathway that their identifiers have in BiGG, VMH, KEGG or MetaCyc, so a group may be only a fragment of its pathway.

- Acetyl-CoA + H2O + 3-Methyl-2-oxobutanoate => H+ + CoA + 2-Isopropylmalate in the cytosol. 3-Carboxy-3-hydroxy-4-methylpentanoate 3-methyl-2-oxobutanoate-lyase (EC 2.3.3.13, 4.1.3.12), encoded by smc02717.
- 2-Isopropylmalate <=> H2O + 2-Isopropylmaleate in the cytosol. 2-Isopropylmalate hydro-lyase (EC 4.2.1.33), encoded by smc03795 or smc03823.
- 3-Isopropylmalate <=> H2O + 2-Isopropylmaleate in the cytosol. 3-Isopropylmalate hydro-lyase (EC 4.2.1.33), encoded by smc03823 and smc03795.
- 2,3-Dihydroxy-3-methylvalerate => H2O + 3MOP in the cytosol. 2 3 Dihydroxy 3 methylpentanoate hydro lyase (EC 4.2.1.9), encoded by smc04045.
- NAD + 3-Isopropylmalate <=> H+ + NADH + 2-isopropyl-3-oxosuccinate in the cytosol. 3-Isopropylmalate:NAD+ oxidoreductase (EC 1.1.1.85), encoded by smc04405.
- H+ + 2-isopropyl-3-oxosuccinate => CO2 + 4MOP in the cytosol. 2-Oxo-4-methyl-3-carboxypentanoate decarboxylation, spontaneous (no gene).
- NADP + 2,3-Dihydroxy-3-methylvalerate <=> H+ + NADPH + (R)-3-Hydroxy-3-methyl-2-oxopentanoate in the cytosol. 2 3 Dihydroxy 3 methylpentanoate NADP oxidoreductase (EC 1.1.1.86), encoded by smc04346.
- 2-Aceto-2-hydroxybutanoate <=> (R)-3-Hydroxy-3-methyl-2-oxopentanoate in the cytosol. (S)-2-Aceto-2-hydroxybutanoate:NADP+ oxidoreductase (isomerizing) (EC 1.1.1.86, 5.4.99.3), encoded by smc04346.
- NADP + 2,3-Dihydroxy-isovalerate <=> H+ + NADPH + 2-Oxo-3-hydroxyisovalerate in the cytosol. 2 3 Dihydroxy 3 methylbutanoate NADP oxidoreductase (EC 1.1.1.86), encoded by smc04346.

Genes: smc02717, smc04045, smc04405, smc04346, smc03795, smc03823